One subsystem of 487.517 (emmamglass/PATHGENN), a genome-scale metabolic model of Neisseria meningitidis: 6 reactions and 8 genes.
The model file names no subsystems; reactions are grouped by the subsystem or pathway that their identifiers have in BiGG, VMH, KEGG or MetaCyc, so a group may be only a fragment of its pathway.
The model names genes by KEGG entries, such as nmx:NMA510612_1284. These are probably homologs, not this organism's own genes.

1. 2-Oxoadipate Dehydrogenase Complex, EC 1.2.4.2, 1.8.1.4, 2.3.1.61
   2-Oxoadipate + NAD + CoA ⇌ Glutaryl-CoA + NADH + CO2  (cytosol)
   Genes: nmx:NMA510612_1284

2. Indole Acetamide Hydrolase, EC 3.5.1.4
   Indole-3-acetamide + H2O → Indoleacetate + NH3  (cytosol)
   Genes: lagg:B0E33_10030 or vei:Veis_0353

3. 3-Indoleacetonitrile aminohydrolase, EC 3.5.5.1
   3-Indoleacetonitrile + 2 H2O ⇌ NH3 + Indoleacetate  (cytosol)
   Genes: pse:NH8B_1273

4. 3-Hydroxyanthranilate:oxygen 3,4-oxidoreductase (decyclizing), EC 1.13.11.6
   3-Hydroxyanthranilate + O2 → 2-Amino-3-carboxymuconate semialdehyde  (cytosol)
   Genes: rhz:RHPLAN_14590 or mart:BTR34_07375

5. Hydorogen-peroxide:hydrogen-peroxide oxidoreductase, EC 1.11.1.21, 1.11.1.6
   4 O2 + 2 3-Hydroxyanthranilate → 2 O2- + Cinnavalininate + 2 H2O2 + 2 H+  (cytosol)
   Genes: nme:NMB0216

6. 2-Aminomuconate Aminohydrolase, EC 3.5.99.5
   o-Aminomuconate + H2O → NH3 + 4-Oxalocrotonate  (cytosol)
   Genes: lrz:BJI69_00890

Genes: nmx:NMA510612_1284, lagg:B0E33_10030, vei:Veis_0353, rhz:RHPLAN_14590, mart:BTR34_07375, nme:NMB0216, pse:NH8B_1273, lrz:BJI69_00890

Subsystem: Tryptophan metabolism